Squalene and cholesterol synthesis in Staphylococcus epidermidis NIHLM020
Subsystem of AGORA2 Staphylococcus epidermidis NIHLM020, a genome-scale metabolic model of Staphylococcus epidermidis NIHLM020, version 2.01. It holds 6 reactions and 15 genes.

1. (2E,6E)-farnesyl-diphosphate diphosphate-lyase(alpha-farnesene-forming) (FDPDPL)
   Farnesyl diphosphate <=> alpha-Farnesene + Diphosphate  (cytosol)
   Genes: aroC or HMPREF9981_RS06250

2. Hydroxymethylglutaryl CoA synthase (HMGCOAS), EC 2.3.3.10
   CoA + H+ + Hydroxymethylglutaryl-CoA <=> Acetoacetyl-CoA + Acetyl-CoA + H2O  (cytosol)
   Genes: HMPREF9981_RS01315 or WP_002500625.1
   MetaNetX MNXR100660

3. Mevalonate Kinase (ATP) Cytosol (MEVK1c)
   ATP + (R)-mevalonate => (R)-5-phosphonatomevalonate(3-) + ADP + H+  (cytosol)
   Genes: (HMPREF9981_RS09465 or WP_002438735.1) or (EQW00_RS04525 or HMPREF9981_RS00980)
   MetaNetX MNXR3507

4. Phosphomevalonate Kinase, Cytosol (PMEVKc)
   (R)-5-phosphonatomevalonate(3-) + ATP => (R)-5-Diphosphomevalonate + ADP  (cytosol)
   Genes: HMPREF9981_RS09475 or EQW00_RS10825
   MetaNetX MNXR69766

5. Diphosphomevalonate Decarboxylase, Cytosol (DPMVDc)
   (R)-5-Diphosphomevalonate + ATP => ADP + CO2 + Isopentenyl diphosphate + phosphate  (cytosol)
   Genes: (HMPREF9981_RS09470 or mvaD) or WP_002468824.1
   MetaNetX MNXR68753

6. Isopentenyl-Diphosphate D-Isomerase (IPDDI), EC 5.3.3.2
   Isopentenyl diphosphate <=> Dimethylallyl diphosphate  (cytosol)
   Genes: HMPREF9981_RS04715 or HMPREF9981_RS10795
   Rhea 23287; KEGG R01123; MetaNetX MNXR100796

Genes: HMPREF9981_RS09470, mvaD, WP_002468824.1, aroC, HMPREF9981_RS06250, HMPREF9981_RS01315, WP_002500625.1, HMPREF9981_RS04715, HMPREF9981_RS10795, HMPREF9981_RS09465, WP_002438735.1, EQW00_RS04525, HMPREF9981_RS00980, HMPREF9981_RS09475, EQW00_RS10825